# De Novo Triacylglycerol Biosynthesis TG(22:0/i-24:0/i-24:0) (SMP0106358, PW107399)

Organism: Rattus norvegicus
Category: Metabolic

## Description
A triglyceride (TG, triacylglycerol, TAG, or triacylglyceride) is an ester derived from glycerol and three fatty acids. Triglycerides are the main constituents of body fat in humans and other animals, as well as vegetable fat. They are also present in the blood to enable the bidirectional transference of adipose fat and blood glucose from the liver, and are a major component of human skin oils (Wikipedia). De novo biosynthesis of triglycerides is also known as the phosphatidic acid pathway, and it is mainly associated with the liver and adipose tissue. All membrane-localized enzymes are coloured dark green in the image. First, dihydroxyacetone phosphate (or glycerone phosphate) from glycolysis is used by the cytosolic enzyme glycerol-3-phosphate dehydrogenase [NAD(+)] to synthesize sn-glycerol 3-phosphate. Second, the mitochondrial outer membrane enzyme glycerol-3-phosphate acyltransferase esterifies an acyl-group to the sn-1 position of sn-glycerol 3-phosphate to form 1-acyl-sn-glycerol 3-phosphate (lysophosphatidic acid or LPA). The next three steps are localized to the endoplasmic reticulum membrane. The enzyme 1-acyl-sn-glycerol-3-phosphate acyltransferase converts LPA into phosphatidic acid (1,2-diacyl-sn-glycerol 3-phosphate) by esterifying an acyl-group to the sn-2 position of the glycerol backbone. Next, magnesium-dependent phosphatidate phosphatase catalyzes the conversion of phosphatidic acid into diacylglycerol. Last, the enzyme diacylglycerol O-acyltransferase synthesizes triacylglycerol from diacylglycerol and a fatty acyl-CoA.

## Proteins
Glycerol-3-phosphate dehydrogenase [NAD(+)] (Gpd1l, D3ZAP9); Glycerol-3-phosphate acyltransferase 2, mitochondrial (Gpat2, D3ZI76); 1-acylglycerol-3-phosphate O-acyltransferase 1; Lipin 2; Diacylglycerol O-acyltransferase 1 (Dgat1, Q9ERM3)

## Metabolites
Coenzyme A; DG(22:0/i-24:0/0:0); Dihydroxyacetone phosphate; Docosanoyl-CoA; Glycerol 3-phosphate; Hydrogen Ion; Isotetracosanoyl-CoA; LPA(22:0/0:0); NAD; NADH; PA(22:0/i-24:0); Phosphate; TG(22:0/i-24:0/i-24:0); Water

## Reactions and transport
1. NADH + Dihydroxyacetone phosphate + Hydrogen Ion => NAD + Glycerol 3-phosphate; enzyme: Glycerol-3-phosphate dehydrogenase [NAD(+)], cytoplasmic (Gpd1l)
2. Docosanoyl-CoA + Glycerol 3-phosphate => Coenzyme A + LPA(22:0/0:0); enzyme: Glycerol-3-phosphate acyltransferase 2, mitochondrial (Gpat2)
3. Transport: LPA(22:0/0:0) [Mitochondrial Outer Membrane] => LPA(22:0/0:0) [Endoplasmic Reticulum Membrane]
4. Isotetracosanoyl-CoA + LPA(22:0/0:0) => Coenzyme A + PA(22:0/i-24:0); enzyme: 1-acylglycerol-3-phosphate O-acyltransferase 1
5. Water + PA(22:0/i-24:0) => DG(22:0/i-24:0/0:0) + Phosphate; enzyme: Lipin 2
6. DG(22:0/i-24:0/0:0) + Isotetracosanoyl-CoA => Coenzyme A + TG(22:0/i-24:0/i-24:0); enzyme: Diacylglycerol O-acyltransferase (Dgat1)

## Linked pathways
Glycolysis via Dihydroxyacetone phosphate